Inorganic Ion Transport and Metabolism in Methylobacterium radiotolerans JCM 2831
Subsystem of KBase model GCF_000019725.1, a genome-scale metabolic model of Methylobacterium radiotolerans JCM 2831. It holds 13 reactions and 29 genes.
The model file names no subsystems; reactions are grouped by the subsystem or pathway that their identifiers have in BiGG, VMH, KEGG or MetaCyc, so a group may be only a fragment of its pathway.

- H+ [extracellular space] + Nitrite [extracellular space] <-> H+ [cytosol] + Nitrite [cytosol]. nitrite transport in via proton symport, reversible, encoded by MRAD2831_RS53025 and MRAD2831_RS61355 and MRAD2831_RS52535 and MRAD2831_RS44850 and MRAD2831_RS46445 and MRAD2831_RS44845 and MRAD2831_RS52515 and MRAD2831_RS55915 and MRAD2831_RS42470.
- H2O [cytosol] + ATP [cytosol] + Cd2+ [cytosol] -> ADP [cytosol] + Phosphate [cytosol] + H+ [cytosol] + Cd2+ [extracellular space]. Cadmium-translocating P-type ATPase (EC 3.6.3.3, 3.6.3.46, 3.A.3.-.-), encoded by MRAD2831_RS49780 and MRAD2831_RS62015 and MRAD2831_RS63595.
- O2 + FMNH2 + Sulfoacetate -> H2O + Glyoxalate + FMN + H+ + Sulfite in the cytosol. FMNH2-dependent monooxygenase (sulfoacetate), encoded by ssuD and MRAD2831_RS55940.
- H2O [cytosol] + ATP [cytosol] + Phosphate [extracellular space] <-> ADP [cytosol] + 2 Phosphate [cytosol] + H+ [cytosol]. phosphate-transporting ATPase (EC 3.6.3.27, 3.A.1.7.-, 7.3.2.1), encoded by pstS and MRAD2831_RS33095 and pstC and pstB and pstA.
- H2O [cytosol] + ATP [cytosol] + Zn2+ [extracellular space] -> ADP [cytosol] + Phosphate [cytosol] + Zn2+ [cytosol] + H+ [cytosol]. zinc transport via ABC system (EC 3.A.1.15.-, 7.2.2.s), encoded by MRAD2831_RS47525 and MRAD2831_RS59605 and MRAD2831_RS47520.
- H2O [cytosol] + ATP [cytosol] + K+ [extracellular space] -> ADP [cytosol] + Phosphate [cytosol] + H+ [cytosol] + K+ [cytosol]. K(+)-importing ATPase (EC 3.6.3.10, 3.6.3.12, 7.2.2.d), encoded by kdpB or kdpA or MRAD2831_RS33040.
- O2 + Taurine + FMNH2 -> H2O + FMN + H+ + Sulfite + Aminoacetaldehyde in the cytosol. FMN-dependent monooxygenase (taurine) (EC 1.14.14.5), encoded by ssuD and MRAD2831_RS55940.
- H2O [cytosol] + ATP [cytosol] + Sulfate [extracellular space] -> ADP [cytosol] + Phosphate [cytosol] + Sulfate [cytosol] + H+ [cytosol]. sulfate-transporting ATPase (EC 3.6.3.25), encoded by MRAD2831_RS37475 and cysT and cysW and MRAD2831_RS37460.
- H2O [cytosol] + ATP [cytosol] + fe3 [extracellular space] -> ADP [cytosol] + Phosphate [cytosol] + H+ [cytosol] + fe3 [cytosol]. ATP phosphohydrolase (ferric-ion-transporting) (EC 3.6.3.30, 7.2.2.e), no gene assigned.
- H2O [cytosol] + ATP [cytosol] + Hg2+ [cytosol] -> ADP [cytosol] + Phosphate [cytosol] + H+ [cytosol] + Hg2+ [extracellular space]. Mercury (Hg+2) ABC transporter, encoded by MRAD2831_RS49780 and MRAD2831_RS62015 and MRAD2831_RS63595.
- O2 + FMNH2 + ethanesulfonate -> H2O + FMN + H+ + Acetaldehyde + Sulfite in the cytosol. FMNH2-dependent monooxygenase (ethanesulfonate), encoded by ssuD and MRAD2831_RS55940.
- H2O [cytosol] + ATP [cytosol] + H2S2O3 [extracellular space] -> ADP [cytosol] + Phosphate [cytosol] + H+ [cytosol] + H2S2O3 [cytosol]. thiosulfate transport via ABC system (EC 3.6.3.25, 7.3.2.d), encoded by MRAD2831_RS37460 or MRAD2831_RS37475.
- O2 + FMNH2 + Isethionate -> H2O + FMN + H+ + Sulfite + Glycolaldehyde in the cytosol. FMNH2-dependent monooxygenase (EC 1.14.14.5), encoded by ssuD and MRAD2831_RS55940.

Genes: MRAD2831_RS53025, MRAD2831_RS61355, MRAD2831_RS52535, MRAD2831_RS44850, MRAD2831_RS46445, MRAD2831_RS44845, MRAD2831_RS52515, MRAD2831_RS55915, MRAD2831_RS42470, MRAD2831_RS49780, MRAD2831_RS62015, MRAD2831_RS63595, ssuD, MRAD2831_RS55940, pstS, MRAD2831_RS33095, pstC, pstB, pstA, MRAD2831_RS47525, MRAD2831_RS59605, MRAD2831_RS47520, kdpB, kdpA, MRAD2831_RS33040, MRAD2831_RS37475, cysT, cysW, MRAD2831_RS37460